AGORA2 Streptococcus pneumoniae GA40410: Peptide metabolism
Organism: Streptococcus pneumoniae GA40410
18 reactions and 2 genes.

- L-alanyl-L-aspartate + H2O ⇌ L-alanine + L-aspartate in the cytosol. Hydrolysis of L-alanyl-L-aspartate (EC 3.4.11.23), encoded by CN43_RS08730 or CN43_RS04335. MetaNetX MNXR63966.
- L-alanyl-L-glutamine + H2O ⇌ L-alanine + L-glutamine in the cytosol. Hydrolysis of L-alanyl-L-glutamine (EC 3.4.11.23), encoded by CN43_RS08730 or CN43_RS04335. MetaNetX MNXR63967.
- L-alanyl-L-glutamate + H2O ⇌ L-alanine + L-glutamate in the cytosol. Hydrolysis of L-alanyl-L-glutamate (EC 3.4.11.23), encoded by CN43_RS08730 or CN43_RS04335. MetaNetX MNXR46338.
- L-alanylglycine + H2O ⇌ L-alanine + Glycine in the cytosol. Hydrolysis of L-alanylglycine (EC 3.4.11.23), encoded by CN43_RS08730 or CN43_RS04335. MetaNetX MNXR63968.
- L-alanyl-L-histidine + H2O ⇌ L-alanine + L-histidine in the cytosol. Hydrolysis of L-alanyl-L-histidine (EC 3.4.11.23), encoded by CN43_RS08730 or CN43_RS04335. MetaNetX MNXR63969.
- L-alanyl-L-leucine + H2O ⇌ L-alanine + L-leucine in the cytosol. Hydrolysis of L-alanyl-L-leucine (EC 3.4.11.23), encoded by CN43_RS08730 or CN43_RS04335. MetaNetX MNXR14387.
- L-alanyl-L-threonine + H2O ⇌ L-alanine + L-threonine in the cytosol. Hydrolysis of L-alanyl-L-threonine (EC 3.4.11.23), encoded by CN43_RS08730 or CN43_RS04335. MetaNetX MNXR80879.
- H2O + L-methionyl-L-alanine ⇌ L-alanine + L-methionine in the cytosol. Hydrolysis of L-methionyl-L-alanine (EC 3.4.11.23), encoded by CN43_RS08730 or CN43_RS04335. MetaNetX MNXR80876.
- Glycyl-L-methionine + H2O ⇌ Glycine + L-methionine in the cytosol. Hydrolysis of Glycyl-L-methionine (EC 3.4.11.23), encoded by CN43_RS08730 or CN43_RS04335. MetaNetX MNXR63965.
- Glycyl-L-asparagine + H2O ⇌ L-asparagine + Glycine in the cytosol. Hydrolysis of Glycyl-L-asparagine (EC 3.4.11.23), encoded by CN43_RS08730 or CN43_RS04335. MetaNetX MNXR63971.
- Glycyl-L-aspartate + H2O ⇌ L-aspartate + Glycine in the cytosol. Hydrolysis of Glycyl-L-aspartate (EC 3.4.11.23), encoded by CN43_RS08730 or CN43_RS04335. MetaNetX MNXR63975.
- Glycyl-L-glutamine + H2O ⇌ L-glutamine + Glycine in the cytosol. Hydrolysis of Glycyl-L-glutamine (EC 3.4.11.23), encoded by CN43_RS08730 or CN43_RS04335. MetaNetX MNXR63972.
- Glycyl-L-glutamate + H2O ⇌ L-glutamate + Glycine in the cytosol. Hydrolysis of Glycyl-L-glutamate (EC 3.4.11.23), encoded by CN43_RS08730 or CN43_RS04335. MetaNetX MNXR63973.
- Glycylleucine + H2O ⇌ Glycine + L-leucine in the cytosol. Hydrolysis of Glycylleucine (EC 3.4.11.2), encoded by CN43_RS08730 or CN43_RS04335. MetaNetX MNXR100349.
- Glycylphenylalanine + H2O ⇌ Glycine + L-phenylalanine in the cytosol. Hydrolysis of Glycylphenylalanine (EC 3.4.11.2), encoded by CN43_RS08730 or CN43_RS04335. MetaNetX MNXR100357.
- Glycylproline + H2O ⇌ Glycine + L-proline in the cytosol. Hydrolysis of Prolylglycine (EC 3.4.13.18), encoded by CN43_RS08730 or CN43_RS04335. MetaNetX MNXR100360.
- Glycyl-L-tyrosine + H2O ⇌ Glycine + L-tyrosine in the cytosol. Hydrolysis of Glycyl-L-tyrosine (EC 3.4.11.23), encoded by CN43_RS08730 or CN43_RS04335. MetaNetX MNXR29607.
- Gly-Cys + H2O → L-cysteine + Glycine in the cytosol. Gly-Cys aminopeptidase, encoded by CN43_RS08730 or CN43_RS04335. MetaNetX MNXR29604.